Cardiolipin Biosynthesis CL(20:2(11Z,14Z)/22:5(7Z,10Z,13Z,16Z,19Z)/20:2(11Z,14Z)/22:5(7Z,10Z,13Z,16Z,19Z)) (SMP0341567)

Organism: Mus musculus
Category: Metabolite Pathway / Metabolic

Description:
Cardiolipin (CL) is an important component of the inner mitochondrial membrane where it constitutes about 20% of the total lipid composition. It is essential for the optimal function of numerous enzymes that are involved in mitochondrial energy metabolism (Wikipedia). Cardiolipin biosynthesis occurs mainly in the mitochondria, but there also exists an alternative synthesis route for CDP-diacylglycerol that takes place in the endoplasmic reticulum. This second route may supplement this pathway. All membrane-localized enzymes are coloured dark green in the image. First, dihydroxyacetone phosphate (or glycerone phosphate) from glycolysis is used by the cytosolic enzyme glycerol-3-phosphate dehydrogenase [NAD(+)] to synthesize sn-glycerol 3-phosphate. Second, the mitochondrial outer membrane enzyme glycerol-3-phosphate acyltransferase esterifies an acyl-group to the sn-1 position of sn-glycerol 3-phosphate to form 1-acyl-sn-glycerol 3-phosphate (lysophosphatidic acid or LPA). Third, the enzyme 1-acyl-sn-glycerol-3-phosphate acyltransferase converts LPA into phosphatidic acid (PA or 1,2-diacyl-sn-glycerol 3-phosphate) by esterifying an acyl-group to the sn-2 position of the glycerol backbone. PA is then transferred to the inner mitochondrial membrane to continue cardiolipin synthesis. Fourth, magnesium-dependent phosphatidate cytidylyltransferase catalyzes the conversion of PA into CDP-diacylglycerol. Fifth, CDP-diacylglycerol--glycerol-3-phosphate 3-phosphatidyltransferase synthesizes phosphatidylglycerophosphate (PGP). Sixth, phosphatidylglycerophosphatase and protein-tyrosine phosphatase dephosphorylates PGP to form phosphatidylglycerol (PG). Last, cardiolipin synthase catalyzes the synthesis of cardiolipin by transferring a phosphatidyl group from a second CDP-diacylglycerol to PG. It requires a divalent metal cation cofactor.

References:
PMID 3027100, PMID 3755721, PMID 3015943, PMID 1721057, PMID 16682971, PMID 16141072